De Novo Triacylglycerol Biosynthesis TG(22:5(4Z,7Z,10Z,13Z,16Z)/18:1(9Z)/22:5(7Z,10Z,13Z,16Z,19Z)) (SMP0025511, PW026386)

Organism: Homo sapiens
Category: Metabolic

Description:
A triglyceride (TG, triacylglycerol, TAG, or triacylglyceride) is an ester derived from glycerol and three fatty acids. Triglycerides are the main constituents of body fat in humans and other animals, as well as vegetable fat. They are also present in the blood to enable the bidirectional transference of adipose fat and blood glucose from the liver, and are a major component of human skin oils. (Wikipedia) De novo biosynthesis of triglycerides is also known as the phosphatidic acid pathway, and it is mainly associated with the liver and adipose tissue. All membrane-localized enzymes are coloured dark green in the image. First, dihydroxyacetone phosphate (or glycerone phosphate) from glycolysis is used by the cytosolic enzyme glycerol-3-phosphate dehydrogenase [NAD(+)] to synthesize sn-glycerol 3-phosphate. Second, the mitochondrial outer membrane enzyme glycerol-3-phosphate acyltransferase esterifies an acyl-group to the sn-1 position of sn-glycerol 3-phosphate to form 1-acyl-sn-glycerol 3-phosphate (lysophosphatidic acid or LPA). The next three steps are localized to the endoplasmic reticulum membrane. The enzyme 1-acyl-sn-glycerol-3-phosphate acyltransferase converts LPA into phosphatidic acid (1,2-diacyl-sn-glycerol 3-phosphate) by esterifying an acyl-group to the sn-2 position of the glycerol backbone. Next, magnesium-dependent phosphatidate phosphatase catalyzes the conversion of phosphatidic acid into diacylglycerol. Last, the enzyme diacylglycerol O-acyltransferase synthesizes triacylglycerol from diacylglycerol and a fatty acyl-CoA.

Steps:
1. NADH + Dihydroxyacetone phosphate + Hydrogen Ion => NAD + Glycerol 3-phosphate; enzyme: Glycerol-3-phosphate dehydrogenase [NAD(+)], cytoplasmic (GPD1)
2. Osbondoyl-CoA + Glycerol 3-phosphate => Coenzyme A + LPA(22:5(4Z,7Z,10Z,13Z,16Z)/0:0); enzyme: Glycerol-3-phosphate acyltransferase 1, mitochondrial (GPAM)
3. Oleoyl-CoA + LPA(22:5(4Z,7Z,10Z,13Z,16Z)/0:0) => Coenzyme A + PA(22:5(4Z,7Z,10Z,13Z,16Z)/18:1(9Z)); enzyme: 1-acyl-sn-glycerol-3-phosphate acyltransferase alpha (AGPAT1)
4. PA(22:5(4Z,7Z,10Z,13Z,16Z)/18:1(9Z)) + Water => DG(22:5(4Z,7Z,10Z,13Z,16Z)/18:1(9Z)/0:0) + Phosphate; enzyme: Phosphatidate phosphatase LPIN1 (LPIN1)
5. DG(22:5(4Z,7Z,10Z,13Z,16Z)/18:1(9Z)/0:0) + Clupanodonoyl-CoA => Coenzyme A + TG(22:5(4Z,7Z,10Z,13Z,16Z)/18:1(9Z)/22:5(7Z,10Z,13Z,16Z,19Z)); enzyme: Diacylglycerol O-acyltransferase 1 (DGAT1)

Linked pathways:
Glycolysis via Dihydroxyacetone phosphate

Proteins:
Glycerol-3-phosphate acyltransferase 1, mitochondrial (GPAM, Q9HCL2); Glycerol-3-phosphate dehydrogenase [NAD(+)], cytoplasmic (GPD1, P21695); 1-acyl-sn-glycerol-3-phosphate acyltransferase alpha (AGPAT1, Q99943); Diacylglycerol O-acyltransferase 1 (DGAT1, O75907); Phosphatidate phosphatase LPIN1 (LPIN1, Q14693)

Metabolites:
Clupanodonoyl-CoA; Coenzyme A; DG(22:5(4Z,7Z,10Z,13Z,16Z)/18:1(9Z)/0:0); Dihydroxyacetone phosphate; Glycerol 3-phosphate; Hydrogen Ion; LPA(22:5(4Z,7Z,10Z,13Z,16Z)/0:0); NAD; NADH; Oleoyl-CoA; Osbondoyl-CoA; PA(22:5(4Z,7Z,10Z,13Z,16Z)/18:1(9Z)); Phosphate; TG(22:5(4Z,7Z,10Z,13Z,16Z)/18:1(9Z)/22:5(7Z,10Z,13Z,16Z,19Z)); Water

References:
PMID 18238778, PMID 21873652, PMID 16214399, PMID 8944226, PMID 24549054, PMID 7772607, PMID 14702039, PMID 17974005